A KEGG organism pathway
Organism: Sphingomonas lindongxini LY29 (Prokaryotes > Bacteria > Alphaproteobacteria > Sphingomonadales)
Derived from the reference map by orthology, which does not show that the pathway is active here.
Only part of this genome's gene assignments is listed here.

[Reaction sequence 1]
1) L-Proline <=> (S)-1-Pyrroline-5-carboxylate. L-Proline + Quinone <=> (S)-1-Pyrroline-5-carboxylate + Hydroquinone (R01253, EC 1.5.5.2). Catalysed by RHH-type transcriptional regulator, proline utilization regulon repressor / proline dehydrogenase / delta 1-pyrroline-5-carboxylate dehydrogenase: putA (SH584_00975).
2) (S)-1-Pyrroline-5-carboxylate <=> L-Glutamate 5-semialdehyde. L-Glutamate 5-semialdehyde <=> (S)-1-Pyrroline-5-carboxylate + H2O (R03314). Non-enzymatic.
3) L-Glutamate 5-semialdehyde <=> L-Glutamate. L-Glutamate 5-semialdehyde + NADP+ + H2O <=> L-Glutamate + NADPH + H+ (R13148, EC 1.2.1.88). Catalysed by RHH-type transcriptional regulator, proline utilization regulon repressor / proline dehydrogenase / delta 1-pyrroline-5-carboxylate dehydrogenase: putA.

[Reaction sequence 2 (genes listed for only part of it)]
1) D-Fructose 6-phosphate <=> D-Glucosamine 6-phosphate. Reaction R00768.
2) D-Glucosamine 6-phosphate <=> alpha-D-Glucosamine 1-phosphate. Reaction R02060.
3) alpha-D-Glucosamine 1-phosphate <=> N-Acetyl-alpha-D-glucosamine 1-phosphate. Acetyl-CoA + alpha-D-Glucosamine 1-phosphate <=> CoA + N-Acetyl-alpha-D-glucosamine 1-phosphate (R05332, EC 2.3.1.157). Catalysed by bifunctional UDP-N-acetylglucosamine pyrophosphorylase / glucosamine-1-phosphate N-acetyltransferase: glmU (SH584_11975).
4) N-Acetyl-alpha-D-glucosamine 1-phosphate <=> UDP-N-acetyl-alpha-D-glucosamine. UTP + N-Acetyl-alpha-D-glucosamine 1-phosphate <=> Diphosphate + UDP-N-acetyl-alpha-D-glucosamine (R00416, EC 2.7.7.23). Catalysed by bifunctional UDP-N-acetylglucosamine pyrophosphorylase / glucosamine-1-phosphate N-acetyltransferase: glmU.

[Reaction sequence 3 (genes listed for only part of it)]
1) Glycine + Lipoylprotein <=> [Protein]-S8-aminomethyldihydrolipoyllysine + CO2. Reaction R03425.
2) [Protein]-S8-aminomethyldihydrolipoyllysine + Tetrahydrofolate <=> Dihydrolipoylprotein + 5,10-Methylenetetrahydrofolate + Ammonia (R04125, EC 2.1.2.10). Catalysed by glycine cleavage system T protein (aminomethyltransferase): gcvT (SH584_12480).
3) Dihydrolipoylprotein <=> Lipoylprotein. Dihydrolipoylprotein + NAD+ <=> Lipoylprotein + NADH + H+ (R03815, EC 1.8.1.4). Catalysed by dihydrolipoyl dehydrogenase: lpdA (SH584_10350), lpdA (SH584_10475).
4) From the substrate of step 2: Glycine + Tetrahydrofolate <=> Ammonia + 5,10-Methylenetetrahydrofolate. Glycine + Tetrahydrofolate + NAD+ <=> 5,10-Methylenetetrahydrofolate + Ammonia + CO2 + NADH + H+ (R01221, EC 1.4.1.27). Catalysed by dihydrolipoyl dehydrogenase: lpdA; glycine cleavage system T protein (aminomethyltransferase): gcvT.

[Reaction sequence 4 (genes listed for only part of it)]
1) L-Methionine <=> S-Adenosyl-L-methionine. Orthophosphate + Diphosphate + S-Adenosyl-L-methionine <=> ATP + L-Methionine + H2O (R00177, EC 2.5.1.6). Catalysed by S-adenosylmethionine synthetase: metK (SH584_04480).
2) S-Adenosyl-L-methionine <=> S-Adenosyl-L-homocysteine. Reaction R04858.
3) S-Adenosyl-L-homocysteine <=> L-Homocysteine. S-Adenosyl-L-homocysteine + H2O <=> Adenosine + L-Homocysteine (R00192, EC 3.13.2.1). Catalysed by adenosylhomocysteinase: ahcY (SH584_00915).
4) L-Serine + L-Homocysteine <=> L-Cystathionine. Reaction R01290.

[Further reactions]
  Acetyl-[acyl-carrier protein] + Malonyl-[acyl-carrier protein] <=> Acetoacetyl-[acp]. Acetyl-[acyl-carrier protein] + Malonyl-[acyl-carrier protein] <=> Acetoacetyl-[acp] + CO2 + Acyl-carrier protein (R04355, EC 2.3.1.179). Catalysed by 3-oxoacyl-[acyl-carrier-protein] synthase II: fabF (SH584_12175).
  But-2-enoyl-[acyl-carrier protein] <=> Butyryl-[acp]. Butyryl-[acp] + NAD+ <=> But-2-enoyl-[acyl-carrier protein] + NADH + H+ (R04429, EC 1.3.1.9). Catalysed by enoyl-[acyl-carrier protein] reductase I: fabI (SH584_05495).
  But-2-enoyl-[acyl-carrier protein] <=> Butyryl-[acp]. Butyryl-[acp] + NADP+ <=> But-2-enoyl-[acyl-carrier protein] + NADPH + H+ (R04430, EC 1.3.1.10). Catalysed by enoyl-[acyl-carrier protein] reductase I: fabI.
  Butyryl-[acp] + Malonyl-[acyl-carrier protein] <=> 3-Oxohexanoyl-[acp]. Butyryl-[acp] + Malonyl-[acyl-carrier protein] <=> 3-Oxohexanoyl-[acp] + CO2 + Acyl-carrier protein (R04952, EC 2.3.1.179). Catalysed by 3-oxoacyl-[acyl-carrier-protein] synthase II: fabF.
  trans-Hex-2-enoyl-[acp] <=> Hexanoyl-[acp]. Hexanoyl-[acp] + NAD+ <=> trans-Hex-2-enoyl-[acp] + NADH + H+ (R04955, EC 1.3.1.9). Catalysed by enoyl-[acyl-carrier protein] reductase I: fabI.
  trans-Hex-2-enoyl-[acp] <=> Hexanoyl-[acp]. Hexanoyl-[acp] + NADP+ <=> trans-Hex-2-enoyl-[acp] + NADPH + H+ (R04956, EC 1.3.1.10). Catalysed by enoyl-[acyl-carrier protein] reductase I: fabI.
  Hexanoyl-[acp] + Malonyl-[acyl-carrier protein] <=> 3-Oxooctanoyl-[acp]. Hexanoyl-[acp] + Malonyl-[acyl-carrier protein] <=> 3-Oxooctanoyl-[acp] + CO2 + Acyl-carrier protein (R04957, EC 2.3.1.179). Catalysed by 3-oxoacyl-[acyl-carrier-protein] synthase II: fabF.
  trans-Oct-2-enoyl-[acp] <=> Octanoyl-[acp]. Octanoyl-[acp] + NAD+ <=> trans-Oct-2-enoyl-[acp] + NADH + H+ (R04958, EC 1.3.1.9). Catalysed by enoyl-[acyl-carrier protein] reductase I: fabI.
  trans-Oct-2-enoyl-[acp] <=> Octanoyl-[acp]. Octanoyl-[acp] + NADP+ <=> trans-Oct-2-enoyl-[acp] + NADPH + H+ (R04959, EC 1.3.1.10). Catalysed by enoyl-[acyl-carrier protein] reductase I: fabI.
  Octanoyl-[acp] + Malonyl-[acyl-carrier protein] <=> 3-Oxodecanoyl-[acp]. Octanoyl-[acp] + Malonyl-[acyl-carrier protein] <=> 3-Oxodecanoyl-[acp] + CO2 + Acyl-carrier protein (R04960, EC 2.3.1.179). Catalysed by 3-oxoacyl-[acyl-carrier-protein] synthase II: fabF.
  trans-Dec-2-enoyl-[acp] <=> Decanoyl-[acp]. Decanoyl-[acp] + NAD+ <=> trans-Dec-2-enoyl-[acp] + NADH + H+ (R04961, EC 1.3.1.9). Catalysed by enoyl-[acyl-carrier protein] reductase I: fabI.
  trans-Dec-2-enoyl-[acp] <=> Decanoyl-[acp]. Decanoyl-[acp] + NADP+ <=> trans-Dec-2-enoyl-[acp] + NADPH + H+ (R04962, EC 1.3.1.10). Catalysed by enoyl-[acyl-carrier protein] reductase I: fabI.
  Decanoyl-[acp] + Malonyl-[acyl-carrier protein] <=> 3-Oxododecanoyl-[acp]. Decanoyl-[acp] + Malonyl-[acyl-carrier protein] <=> 3-Oxododecanoyl-[acp] + CO2 + Acyl-carrier protein (R04963, EC 2.3.1.179). Catalysed by 3-oxoacyl-[acyl-carrier-protein] synthase II: fabF.
  trans-Dodec-2-enoyl-[acp] <=> Dodecanoyl-[acyl-carrier protein]. Dodecanoyl-[acyl-carrier protein] + NAD+ <=> trans-Dodec-2-enoyl-[acp] + NADH + H+ (R04724, EC 1.3.1.9). Catalysed by enoyl-[acyl-carrier protein] reductase I: fabI.
  trans-Dodec-2-enoyl-[acp] <=> Dodecanoyl-[acyl-carrier protein]. Dodecanoyl-[acyl-carrier protein] + NADP+ <=> trans-Dodec-2-enoyl-[acp] + NADPH + H+ (R04725, EC 1.3.1.10). Catalysed by enoyl-[acyl-carrier protein] reductase I: fabI.
  Dodecanoyl-[acyl-carrier protein] + Malonyl-[acyl-carrier protein] <=> 3-Oxotetradecanoyl-[acp]. Dodecanoyl-[acyl-carrier protein] + Malonyl-[acyl-carrier protein] <=> 3-Oxotetradecanoyl-[acp] + CO2 + Acyl-carrier protein (R04726, EC 2.3.1.179). Catalysed by 3-oxoacyl-[acyl-carrier-protein] synthase II: fabF.
  trans-Tetradec-2-enoyl-[acp] <=> Tetradecanoyl-[acp]. Tetradecanoyl-[acp] + NAD+ <=> trans-Tetradec-2-enoyl-[acp] + NADH + H+ (R04966, EC 1.3.1.9). Catalysed by enoyl-[acyl-carrier protein] reductase I: fabI.
  trans-Tetradec-2-enoyl-[acp] <=> Tetradecanoyl-[acp]. Tetradecanoyl-[acp] + NADP+ <=> trans-Tetradec-2-enoyl-[acp] + NADPH + H+ (R04967, EC 1.3.1.10). Catalysed by enoyl-[acyl-carrier protein] reductase I: fabI.
  Tetradecanoyl-[acp] + Malonyl-[acyl-carrier protein] <=> 3-Oxohexadecanoyl-[acp]. Tetradecanoyl-[acp] + Malonyl-[acyl-carrier protein] <=> 3-Oxohexadecanoyl-[acp] + CO2 + Acyl-carrier protein (R04968, EC 2.3.1.179). Catalysed by 3-oxoacyl-[acyl-carrier-protein] synthase II: fabF.
  trans-Hexadec-2-enoyl-[acp] <=> Hexadecanoyl-[acp]. Hexadecanoyl-[acp] + NAD+ <=> trans-Hexadec-2-enoyl-[acp] + NADH + H+ (R04969, EC 1.3.1.9). Catalysed by enoyl-[acyl-carrier protein] reductase I: fabI.
  trans-Hexadec-2-enoyl-[acp] <=> Hexadecanoyl-[acp]. Hexadecanoyl-[acp] + NADP+ <=> trans-Hexadec-2-enoyl-[acp] + NADPH + H+ (R04970, EC 1.3.1.10). Catalysed by enoyl-[acyl-carrier protein] reductase I: fabI.
  Acetyl-CoA <=> Malonyl-CoA. ATP + Acetyl-CoA + HCO3- <=> ADP + Orthophosphate + Malonyl-CoA (R00742, EC 6.4.1.2). Catalysed by acetyl-CoA carboxylase, biotin carboxylase subunit: accC (SH584_03620).
  Fumarate <=> (S)-Malate. (S)-Malate <=> Fumarate + H2O (R01082, EC 4.2.1.2). Catalysed by fumarate hydratase, class II: fumC (SH584_06135).
  Succinate <=> Succinyl-CoA. ATP + Succinate + CoA <=> ADP + Orthophosphate + Succinyl-CoA (R00405, EC 6.2.1.5). Catalysed by succinyl-CoA synthetase alpha subunit: sucD (SH584_10325); succinyl-CoA synthetase beta subunit: sucC (SH584_06640).
  3-Phospho-D-glyceroyl phosphate <=> D-Glyceraldehyde 3-phosphate. D-Glyceraldehyde 3-phosphate + Orthophosphate + NAD+ <=> 3-Phospho-D-glyceroyl phosphate + NADH + H+ (R01061, EC 1.2.1.12). Catalysed by glyceraldehyde 3-phosphate dehydrogenase (phosphorylating): gap (SH584_00145).
  5'-Phosphoribosyl-N-formylglycinamide <=> 2-(Formamido)-N1-(5'-phosphoribosyl)acetamidine. ATP + 5'-Phosphoribosyl-N-formylglycinamide + L-Glutamine + H2O <=> ADP + Orthophosphate + 2-(Formamido)-N1-(5'-phosphoribosyl)acetamidine + L-Glutamate (R04463, EC 6.3.5.3). Catalysed by phosphoribosylformylglycinamidine synthase subunit PurL: purL (SH584_10050).
  2-(Formamido)-N1-(5'-phosphoribosyl)acetamidine <=> Aminoimidazole ribotide. ATP + 2-(Formamido)-N1-(5'-phosphoribosyl)acetamidine <=> ADP + Orthophosphate + Aminoimidazole ribotide (R04208, EC 6.3.3.1). Catalysed by phosphoribosylformylglycinamidine cyclo-ligase: purM (SH584_00590).
  3-Phospho-D-glycerate <=> 2-Phospho-D-glycerate. 2-Phospho-D-glycerate <=> 3-Phospho-D-glycerate (R01518, EC 5.4.2.11). Catalysed by 2,3-bisphosphoglycerate-dependent phosphoglycerate mutase: gpmA (SH584_08590).
  Phosphoenolpyruvate <=> Pyruvate. ATP + Pyruvate <=> ADP + Phosphoenolpyruvate (R00200, EC 2.7.1.40). Catalysed by pyruvate kinase: pyk (SH584_05800).
  L-Glutamate <=> L-Glutamyl-tRNA(Glu). tRNA(Glu) + L-Glutamate + ATP <=> L-Glutamyl-tRNA(Glu) + Diphosphate + AMP (R05578, EC 6.1.1.17). Catalysed by glutamyl-tRNA synthetase: gltX (SH584_00325).
  Malonyl-[acp] methyl ester <=> 3-Ketoglutaryl-[acp] methyl ester. Malonyl-[acp] methyl ester + Malonyl-[acyl-carrier protein] <=> 3-Ketoglutaryl-[acp] methyl ester + CO2 + Acyl-carrier protein (R10115, EC 2.3.1.179). Catalysed by 3-oxoacyl-[acyl-carrier-protein] synthase II: fabF.
  Enoylglutaryl-[acp] methyl ester <=> Glutaryl-[acp] methyl ester. Enoylglutaryl-[acp] methyl ester + NADPH + H+ <=> Glutaryl-[acp] methyl ester + NADP+ (R10118, EC 1.3.1.10). Catalysed by enoyl-[acyl-carrier protein] reductase I: fabI.
  Glutaryl-[acp] methyl ester <=> 3-Ketopimeloyl-[acp] methyl ester. Glutaryl-[acp] methyl ester + Malonyl-[acyl-carrier protein] <=> 3-Ketopimeloyl-[acp] methyl ester + CO2 + Acyl-carrier protein (R10119, EC 2.3.1.179). Catalysed by 3-oxoacyl-[acyl-carrier-protein] synthase II: fabF.
  Enoylpimeloyl-[acp] methyl ester <=> Pimeloyl-[acyl-carrier protein] methyl ester. Enoylpimeloyl-[acp] methyl ester + NADPH + H+ <=> Pimeloyl-[acyl-carrier protein] methyl ester + NADP+ (R10122, EC 1.3.1.10). Catalysed by enoyl-[acyl-carrier protein] reductase I: fabI.
  GTP <=> 2,5-Diamino-6-(5-phospho-D-ribosylamino)pyrimidin-4(3H)-one. GTP + 4 H2O <=> Formate + 2,5-Diamino-6-(5-phospho-D-ribosylamino)pyrimidin-4(3H)-one + 2 Orthophosphate (R00425, EC 3.5.4.25). Catalysed by 3,4-dihydroxy 2-butanone 4-phosphate synthase / GTP cyclohydrolase II: ribB (SH584_07825).
  D-Ribulose 5-phosphate <=> L-3,4-Dihydroxybutan-2-one 4-phosphate. D-Ribulose 5-phosphate <=> L-3,4-Dihydroxybutan-2-one 4-phosphate + Formate (R07281, EC 4.1.99.12). Catalysed by 3,4-dihydroxy 2-butanone 4-phosphate synthase / GTP cyclohydrolase II: ribB.
  Thiamin monophosphate <=> Thiamin diphosphate. ATP + Thiamin monophosphate <=> ADP + Thiamin diphosphate (R00617, EC 2.7.4.16). Catalysed by thiamine-monophosphate kinase: thiL (SH584_06565).
  (2S,4S)-4-Hydroxy-2,3,4,5-tetrahydrodipicolinate <=> 2,3,4,5-Tetrahydrodipicolinate. 2,3,4,5-Tetrahydrodipicolinate + NAD+ + H2O <=> (2S,4S)-4-Hydroxy-2,3,4,5-tetrahydrodipicolinate + NADH + H+ (R04198, EC 1.17.1.8). Catalysed by 4-hydroxy-tetrahydrodipicolinate reductase: dapB (SH584_12005).
  (2S,4S)-4-Hydroxy-2,3,4,5-tetrahydrodipicolinate <=> 2,3,4,5-Tetrahydrodipicolinate. 2,3,4,5-Tetrahydrodipicolinate + NADP+ + H2O <=> (2S,4S)-4-Hydroxy-2,3,4,5-tetrahydrodipicolinate + NADPH + H+ (R04199, EC 1.17.1.8). Catalysed by 4-hydroxy-tetrahydrodipicolinate reductase: dapB.
  2,3,4,5-Tetrahydrodipicolinate <=> N-Succinyl-2-L-amino-6-oxoheptanedioate. Succinyl-CoA + 2,3,4,5-Tetrahydrodipicolinate + H2O <=> CoA + N-Succinyl-2-L-amino-6-oxoheptanedioate (R04365, EC 2.3.1.117). Catalysed by 2,3,4,5-tetrahydropyridine-2,6-dicarboxylate N-succinyltransferase: dapD (SH584_06900).
  3,4-Dihydroxy-L-phenylalanine <=> 4,5-seco-Dopa. 3,4-Dihydroxy-L-phenylalanine + Oxygen <=> 4,5-seco-Dopa (R08836, EC 1.13.11.-). Catalysed by 4,5-DOPA dioxygenase extradiol: ygiD (SH584_02870).
  Enzyme N6-(dihydrolipoyl)lysine <=> Enzyme N6-(lipoyl)lysine. Enzyme N6-(dihydrolipoyl)lysine + NAD+ <=> Enzyme N6-(lipoyl)lysine + NADH + H+ (R07618, EC 1.8.1.4). Catalysed by dihydrolipoyl dehydrogenase: lpdA.
  2-C-Methyl-D-erythritol 2,4-cyclodiphosphate <=> 1-Hydroxy-2-methyl-2-butenyl 4-diphosphate. 2-C-Methyl-D-erythritol 2,4-cyclodiphosphate + 2 Reduced ferredoxin <=> 1-Hydroxy-2-methyl-2-butenyl 4-diphosphate + H2O + 2 Oxidized ferredoxin (R08689, EC 1.17.7.1). Catalysed by (E)-4-hydroxy-3-methylbut-2-enyl-diphosphate synthase: ispG (SH584_08090).
  2-C-Methyl-D-erythritol 2,4-cyclodiphosphate <=> 1-Hydroxy-2-methyl-2-butenyl 4-diphosphate. 1-Hydroxy-2-methyl-2-butenyl 4-diphosphate + H2O + Oxidized flavodoxin <=> 2-C-Methyl-D-erythritol 2,4-cyclodiphosphate + Reduced flavodoxin (R10859, EC 1.17.7.3). Catalysed by (E)-4-hydroxy-3-methylbut-2-enyl-diphosphate synthase: ispG.
  Glycine <=> 5-Aminolevulinate. Succinyl-CoA + Glycine <=> 5-Aminolevulinate + CoA + CO2 (R00830, EC 2.3.1.37). Catalysed by 5-aminolevulinate synthase: hemA (SH584_12600).
  7-Carboxy-7-carbaguanine <=> 7-Cyano-7-carbaguanine. 2 ATP + Ammonia + 7-Carboxy-7-carbaguanine <=> 2 AMP + 2 Diphosphate + 7-Cyano-7-carbaguanine (R09978, EC 6.3.4.20). Catalysed by 7-cyano-7-deazaguanine synthase: queC (SH584_12290).
  Acetate <=> Acetyl-CoA. ATP + Acetate + CoA <=> AMP + Diphosphate + Acetyl-CoA (R00235, EC 6.2.1.1). Catalysed by acetyl-CoA synthetase: acs (SH584_01940).
  O-Phospho-4-hydroxy-L-threonine <=> 2-Amino-3-oxo-4-phosphonooxybutyrate. O-Phospho-4-hydroxy-L-threonine + NAD+ <=> 2-Amino-3-oxo-4-phosphonooxybutyrate + NADH + H+ (R05681, EC 1.1.1.262). Catalysed by 4-hydroxythreonine-4-phosphate dehydrogenase: pdxA (SH584_00550).
  2-Amino-3-oxo-4-phosphonooxybutyrate <=> 3-Amino-2-oxopropyl phosphate. 2-Amino-3-oxo-4-phosphonooxybutyrate <=> 3-Amino-2-oxopropyl phosphate + CO2 (R07406, EC 1.1.1.262). Catalysed by 4-hydroxythreonine-4-phosphate dehydrogenase: pdxA.
  Hypoxanthine <=> Xanthine. Hypoxanthine + NAD+ + H2O <=> Xanthine + NADH + H+ (R01768, EC 1.17.1.4). Catalysed by xanthine dehydrogenase YagT iron-sulfur-binding subunit: paoA (SH584_08250).
  Xanthine <=> Urate. Xanthine + NAD+ + H2O <=> Urate + NADH + H+ (R02103, EC 1.17.1.4). Catalysed by xanthine dehydrogenase YagT iron-sulfur-binding subunit: paoA.
  Orotate + 5-Phospho-alpha-D-ribose 1-diphosphate <=> Orotidine 5'-phosphate. Orotidine 5'-phosphate + Diphosphate <=> Orotate + 5-Phospho-alpha-D-ribose 1-diphosphate (R01870, EC 2.4.2.10). Catalysed by orotate phosphoribosyltransferase: pyrE (SH584_08470).
  Urocanate <=> 4-Imidazolone-5-propanoate. 4-Imidazolone-5-propanoate <=> Urocanate + H2O (R02914, EC 4.2.1.49). Catalysed by urocanate hydratase: hutU (SH584_08360).
  dTMP <=> dTDP. ATP + dTMP <=> ADP + dTDP (R02094, EC 2.7.4.9). Catalysed by dTMP kinase: tmk (SH584_01435).
  Xanthosine 5'-phosphate <=> GMP. ATP + Xanthosine 5'-phosphate + Ammonia <=> AMP + Diphosphate + GMP (R01230, EC 6.3.5.2). Catalysed by GMP synthase (glutamine-hydrolysing): guaA (SH584_09980).
  Xanthosine 5'-phosphate <=> GMP. ATP + Xanthosine 5'-phosphate + L-Glutamine + H2O <=> AMP + Diphosphate + GMP + L-Glutamate (R01231, EC 6.3.5.2). Catalysed by GMP synthase (glutamine-hydrolysing): guaA.
  Sulfate <=> Adenylyl sulfate. ATP + Sulfate <=> Diphosphate + Adenylyl sulfate (R00529, EC 2.7.7.4). Catalysed by sulfate adenylyltransferase subunit 2: cysD (SH584_05280).
  Ubiquinone + NADH + H+ => Ubiquinol + NAD+. Ubiquinone + NADH + H+ + 4 H+ <=> Ubiquinol + NAD+ + 4 H+ (R11945, EC 7.1.1.2). Catalysed by NADH-quinone oxidoreductase subunit F: nuoF (SH584_00225); NADH-quinone oxidoreductase subunit H: nuoH (SH584_00245); NADH-quinone oxidoreductase subunit I: nuoI (SH584_00250); NADH-quinone oxidoreductase subunit L: nuoL (SH584_00265).
  2-Oxoadipate <=> Glutaryl-CoA. 2-Oxoadipate + CoA + NAD+ <=> Glutaryl-CoA + CO2 + NADH + H+ (R01933, EC 1.2.1.-). Catalysed by dihydrolipoyl dehydrogenase: lpdA.
  Malonyl-[acyl-carrier protein] + Hexadecanoyl-[acp] <=> 3-Oxostearoyl-[acp]. Hexadecanoyl-[acp] + Malonyl-[acyl-carrier protein] <=> 3-Oxostearoyl-[acp] + Acyl-carrier protein + CO2 (R07762, EC 2.3.1.179). Catalysed by 3-oxoacyl-[acyl-carrier-protein] synthase II: fabF.
  (2E)-Octadecenoyl-[acp] <=> Octadecanoyl-[acyl-carrier protein]. (2E)-Octadecenoyl-[acp] + NADH + H+ <=> Octadecanoyl-[acyl-carrier protein] + NAD+ (R07765, EC 1.3.1.9). Catalysed by enoyl-[acyl-carrier protein] reductase I: fabI.
  Pantetheine 4'-phosphate <=> Dephospho-CoA. Dephospho-CoA + H2O <=> Pantetheine 4'-phosphate + AMP (R03036, EC 3.6.1.9). Catalysed by nucleoside triphosphate diphosphatase: mazG (SH584_01400).
  Poly-beta-hydroxybutyrate <=> (R)-3-((R)-3-Hydroxybutanoyloxy)butanoate. Poly-beta-hydroxybutyrate + H2O <=> Poly[(R)-3-hydroxybutanoate]x + (R)-3-((R)-3-Hydroxybutanoyloxy)butanoate (R05118, EC 3.1.1.75). Catalysed by poly(3-hydroxybutyrate) depolymerase: phaZ (SH584_03155).
  L-Glutamate <=> (S)-1-Pyrroline-5-carboxylate. (S)-1-Pyrroline-5-carboxylate + NAD+ + 2 H2O <=> L-Glutamate + NADH + H+ (R00707, EC 1.2.1.88). Catalysed by RHH-type transcriptional regulator, proline utilization regulon repressor / proline dehydrogenase / delta 1-pyrroline-5-carboxylate dehydrogenase: putA.
  L-erythro-4-Hydroxyglutamate <=> L-1-Pyrroline-3-hydroxy-5-carboxylate. L-1-Pyrroline-3-hydroxy-5-carboxylate + NAD+ + 2 H2O <=> L-erythro-4-Hydroxyglutamate + NADH + H+ (R04444, EC 1.2.1.88). Catalysed by RHH-type transcriptional regulator, proline utilization regulon repressor / proline dehydrogenase / delta 1-pyrroline-5-carboxylate dehydrogenase: putA.
  L-erythro-4-Hydroxyglutamate <=> L-1-Pyrroline-3-hydroxy-5-carboxylate. L-1-Pyrroline-3-hydroxy-5-carboxylate + NADP+ + 2 H2O <=> L-erythro-4-Hydroxyglutamate + NADPH + H+ (R04445, EC 1.2.1.88). Catalysed by RHH-type transcriptional regulator, proline utilization regulon repressor / proline dehydrogenase / delta 1-pyrroline-5-carboxylate dehydrogenase: putA.
  L-erythro-4-Hydroxyglutamate <=> L-4-Hydroxyglutamate semialdehyde. L-erythro-4-Hydroxyglutamate + NADH + H+ <=> L-4-Hydroxyglutamate semialdehyde + NAD+ + H2O (R05051, EC 1.2.1.88). Catalysed by RHH-type transcriptional regulator, proline utilization regulon repressor / proline dehydrogenase / delta 1-pyrroline-5-carboxylate dehydrogenase: putA.
  Acetate <=> Acetyl adenylate. ATP + Acetate <=> Diphosphate + Acetyl adenylate (R00316, EC 6.2.1.1). Catalysed by acetyl-CoA synthetase: acs.
  Acetyl adenylate <=> Acetyl-CoA. Acetyl adenylate + CoA <=> AMP + Acetyl-CoA (R00236, EC 6.2.1.1). Catalysed by acetyl-CoA synthetase: acs.
  Pyruvate <=> Acetyl-CoA. Pyruvate + CoA + NAD+ <=> Acetyl-CoA + CO2 + NADH + H+ (R00209, EC 1.2.1.104). Catalysed by dihydrolipoyl dehydrogenase: lpdA.
  Phosphoenolpyruvate <=> Pyruvate. Nucleoside triphosphate + Pyruvate <=> NDP + Phosphoenolpyruvate (R02320, EC 2.7.1.40). Catalysed by pyruvate kinase: pyk.
  2-Oxoglutarate <=> Succinyl-CoA. 2-Oxoglutarate + CoA + NAD+ <=> Succinyl-CoA + CO2 + NADH + H+ (R08549, EC 1.2.1.105). Catalysed by dihydrolipoyl dehydrogenase: lpdA.
  (S)-3-Hydroxyisobutyrate <=> (S)-Methylmalonate semialdehyde. (S)-3-Hydroxyisobutyrate + NAD+ <=> (S)-Methylmalonate semialdehyde + NADH + H+ (R05066, EC 1.1.1.31). Catalysed by 3-hydroxyisobutyrate dehydrogenase: mmsB (SH584_04420).
  Itaconate <=> Itaconyl-CoA. ATP + Itaconate + CoA <=> ADP + Orthophosphate + Itaconyl-CoA (R02404, EC 6.2.1.5). Catalysed by succinyl-CoA synthetase alpha subunit: sucD; succinyl-CoA synthetase beta subunit: sucC.
  GTP <=> GMP. GTP + H2O <=> GMP + Diphosphate (R00426, EC 3.6.1.9). Catalysed by nucleoside triphosphate diphosphatase: mazG.
  GDP <=> GTP. GTP + Pyruvate <=> GDP + Phosphoenolpyruvate (R00430, EC 2.7.1.40). Catalysed by pyruvate kinase: pyk.
  ATP <=> AMP. ATP + H2O <=> AMP + Diphosphate (R00087, EC 3.6.1.9). Catalysed by nucleoside triphosphate diphosphatase: mazG.
  dATP <=> dADP. dATP + Pyruvate <=> dADP + Phosphoenolpyruvate (R01138, EC 2.7.1.40). Catalysed by pyruvate kinase: pyk.
  CTP <=> CMP. CTP + H2O <=> CMP + Diphosphate (R00515, EC 3.6.1.9). Catalysed by nucleoside triphosphate diphosphatase: mazG.
  dCTP <=> dUTP. dCTP + H2O <=> dUTP + Ammonia (R02325, EC 3.5.4.13). Catalysed by dCTP deaminase: dcd (SH584_04345).
  dUDP <=> dUMP. ATP + dUMP <=> ADP + dUDP (R02098, EC 2.7.4.9). Catalysed by dTMP kinase: tmk.
  UMP <=> UTP. UTP + H2O <=> UMP + Diphosphate (R00662, EC 3.6.1.9). Catalysed by nucleoside triphosphate diphosphatase: mazG.
  UDP-glucose <=> D-Glucose 1-phosphate. UDP-glucose + H2O <=> UMP + D-Glucose 1-phosphate (R00287, EC 3.6.1.9). Catalysed by nucleoside triphosphate diphosphatase: mazG.
  Nicotinate D-ribonucleotide <=> Deamino-NAD+. Deamino-NAD+ + H2O <=> AMP + Nicotinate D-ribonucleotide (R03004, EC 3.6.1.9). Catalysed by nucleoside triphosphate diphosphatase: mazG.
  dGDP <=> dGTP. dGTP + Pyruvate <=> dGDP + Phosphoenolpyruvate (R01858, EC 2.7.1.40). Catalysed by pyruvate kinase: pyk.
  dTTP <=> dTMP. dTTP + H2O <=> dTMP + Diphosphate (R11323, EC 3.6.1.9). Catalysed by nucleoside triphosphate diphosphatase: mazG.
  Propanoate <=> Propanoyl-CoA. ATP + Propanoate + CoA <=> AMP + Diphosphate + Propanoyl-CoA (R00925, EC 6.2.1.1). Catalysed by acetyl-CoA synthetase: acs.
  N-Carbamoylputrescine <=> Putrescine. N-Carbamoylputrescine + H2O <=> Putrescine + CO2 + Ammonia (R01152, EC 3.5.1.53). Catalysed by N-carbamoylputrescine amidase: aguB (SH584_12555).
  L-Glutamate 5-semialdehyde <=> L-Glutamate. L-Glutamate 5-semialdehyde + NAD+ + H2O <=> L-Glutamate + NADH + H+ (R00245, EC 1.2.1.88). Catalysed by RHH-type transcriptional regulator, proline utilization regulon repressor / proline dehydrogenase / delta 1-pyrroline-5-carboxylate dehydrogenase: putA.
  Glutathione disulfide <=> Glutathione. 2 Glutathione + NADP+ <=> Glutathione disulfide + NADPH + H+ (R00115, EC 1.8.1.7). Catalysed by glutathione reductase (NADPH): gorA (SH584_12050).
  ITP <=> IMP. ITP + H2O <=> IMP + Diphosphate (R00720, EC 3.6.1.66, 3.6.1.8). Catalysed by nucleoside triphosphate diphosphatase: mazG.
  Acyl-[acyl-carrier protein] <=> trans-2,3-Dehydroacyl-[acyl-carrier protein]. Acyl-[acyl-carrier protein] + NADP+ <=> trans-2,3-Dehydroacyl-[acyl-carrier protein] + NADPH + H+ (R01404, EC 1.3.1.10). Catalysed by enoyl-[acyl-carrier protein] reductase I: fabI.
  Nicotinamide D-ribonucleotide <=> NAD+. NAD+ + H2O <=> AMP + Nicotinamide D-ribonucleotide (R00103, EC 3.6.1.9). Catalysed by nucleoside triphosphate diphosphatase: mazG.
  Glutaminyl-tRNA <=> L-Glutamyl-tRNA(Gln). Glutaminyl-tRNA + L-Glutamate + Orthophosphate + ADP <=> L-Glutamyl-tRNA(Gln) + L-Glutamine + ATP + H2O (R03905, EC 6.3.5.7). Catalysed by aspartyl-tRNA(Asn)/glutamyl-tRNA(Gln) amidotransferase subunit B: gatB (SH584_01815).
  Acyl-[acyl-carrier protein] + Malonyl-[acyl-carrier protein] <=> 3-Oxoacyl-[acyl-carrier protein] + CO2 + Acyl-carrier protein (R02768, EC 2.3.1.179). Catalysed by 3-oxoacyl-[acyl-carrier-protein] synthase II: fabF.

[Other genes on the map]
  atpA (SH584_10865): F-type H+/Na+-transporting ATPase subunit alpha [K02111; EC 7.1.2.2, 7.2.2.1]
  atpD (SH584_10855): F-type H+/Na+-transporting ATPase subunit beta [K02112; EC 7.1.2.2, 7.2.2.1]
  ctaD (SH584_08460): cytochrome c oxidase subunit I [K02274; EC 7.1.1.9]

This pathway is Metabolic pathways - Sphingomonas lindongxini LY29.
KEGG pathway slid01100
Class: Pathway map

[Modules complete in this genome]
  De novo purine biosynthesis, PRPP + glutamine => IMP (M00048)
  NADH:quinone oxidoreductase, prokaryotes (M00144)
  Cytochrome c oxidase, prokaryotes (M00155)
  Proline degradation, proline => glutamate (M00970)
  UDP-GlcNAc biosynthesis, prokaryotes, Fru-6P => UDP-GlcNAc (M00909)
  UDP-MurNAc biosynthesis, Fru-6P => UDP-MurNAc (M00995)
